A KEGG organism pathway
Organism: Helicobacter pylori 2017 (Prokaryotes > Bacteria > Campylobacterota > Helicobacter)
Genes are placed on KEGG's reference pathway by orthology. The organism may not use every step.
Only part of this genome's gene assignments is listed here.

[Reactions]
Phosphatidylcholine => (9Z,12Z,15Z)-Octadecatrienoic acid. Phosphatidylcholine + H2O <=> 1-Acyl-sn-glycero-3-phosphocholine + (9Z,12Z,15Z)-Octadecatrienoic acid (R07859, EC 3.1.1.4). Catalysed by phospholipase A1/A2: hp2017_0478.
Phosphatidylcholine => (9Z,12Z,15Z)-Octadecatrienoic acid. Phosphatidylcholine + H2O <=> 2-Acyl-sn-glycero-3-phosphocholine + (9Z,12Z,15Z)-Octadecatrienoic acid (R07860, EC 3.1.1.32). Catalysed by phospholipase A1/A2: hp2017_0478.

The pathway described above: alpha-Linolenic acid metabolism - Helicobacter pylori 2017
KEGG pathway hpq00592
Class: Metabolism > Lipid metabolism
